AGORA2 Staphylococcus epidermidis NIH05005: Sulfur metabolism
Organism: Staphylococcus epidermidis NIH05005
8 reactions and 16 genes.

1. S-Alkyl-L-cysteine S-oxide alkyl-sulfenate-lyase
   S-Alkyl-L-cysteine S-oxide ⇌ 2-aminoacrylic acid + Alkyl sulfenate  (cytosol)
   Genes: metC [WP_002437219.1] or HMPREF9974_RS04500

2. Adenosine phosphosulfate reductase (Menaquinol), EC 1.8.4.8
   Menaquinol 8 + Phosphoadenosine phosphosulfate → 2 H+ + Menaquinone 8 + adenosine 3,5-bismonophosphate(4-) + Sulfite  (cytosol)
   Genes: 979220.3.1064_12.peg

3. sulfite reductase (NADPH2), EC 1.8.1.2
   5 H+ + 3 NADPH + Sulfite → 3 H2O + Hydrogen sulfide + 3 NADP+  (cytosol)
   Genes: 979220.3.1062_14.peg or 979220.3.1063_15.peg

4. Thiosulfate thiol sulfurtransferase
   2 Reduced glutathione + thiosulfate(2-) ⇌ Oxidized glutathione + Hydrogen sulfide + Sulfite  (cytosol)
   Genes: EQW00_RS06155 [WP_001830848.1] or HMPREF9974_RS08440 or WP_002438997.1
   MetaNetX MNXR84885

5. thiol-containing-reductant:hydroperoxide oxidoreductase
   2 Aryl thiol + Hydroperoxide ⇌ H2O + alcohol + Oxidized thiol-containing reductant (R-S-S-R)  (cytosol)
   Genes: bcp [WP_001830449.1]

6. S-Methyl-3-phospho-1-thio-D-glycerate phosphohydrolase
   H2O + S-Methyl-3-phospho-1-thio-D-glycerate ⇌ H+ + S-Methyl-1-thio-D-glycerate + phosphate  (cytosol)
   Genes: HMPREF9974_RS04980 or EQW00_RS11025 [WP_001832318.1]

7. AMP,sulfite:thioredoxin-disulfide oxidoreductase(adenosine-5-phosphosulfate-forming), EC 1.8.4.10
   H2O + Phosphoadenosine phosphosulfate + Reduced thioredoxin → AMP + 2 H+ + phosphate + Sulfite + Oxidized thioredoxin  (cytosol)
   Genes: HMPREF9974_RS06485 and HMPREF9974_RS06485
   MetaNetX MNXR81713

8. Thioredoxin reductase (EC 1.8.1.9)
   H+ + NADPH + Oxidized thioredoxin ⇌ NADP+ + Reduced thioredoxin  (cytosol)
   Genes: trxB [WP_002438914.1] or HMPREF9974_RS10725 or HMPREF9974_RS09095 or ypdA [WP_001831121.1]
   MetaNetX MNXR84310